fwgem Ectocarpus sp6 SP: docosahexaenoate biosynthesis I (lower eukaryotes)
Organism: Ectocarpus
5 reactions and 15 genes.

reaction | equation | compartment | EC | gene rule | PMID
RXN-12797 | a [glycerolipid](7Z,10Z,13Z,16Z,19Z)-docosapentaenoate + dioxygen + 2 a ferrocytochrome b5 + 2 H+ → a [glycerolipid]-(4Z,7Z,10Z,13Z,16Z,19Z)-docosahexaenoate + 2 a ferricytochrome b5 + 2 H2O | cytosol | - | (Ecto_sp6_S_contig55_14143_1 and Ecto_sp6_S_contig55_14142_1) or (Ecto_sp6_S_contig55_14142_1) or (Ecto_sp6_S_contig25_7587_1) | -
RXN-13443 | (5Z,8Z,11Z,14Z,17Z)-3-oxodocosapentaenoyl-CoA + NAD(P)H + H+ → (3R,5Z,8Z,11Z,14Z,17Z)-3-hydroxydocosapentaenoyl-CoA + NAD(P)+ | cytosol | - | Ecto_sp6_S_contig12_2148_1 | -
RXN-13444 | (3R,5Z,8Z,11Z,14Z,17Z)-3-hydroxydocosapentaenoyl-CoA → (2E,7Z,10Z,13Z,16Z,19Z)-docosahexaenoyl-CoA + H2O | cytosol | - | (Ecto_sp6_S_contig59_14518_1) or (Ecto_sp6_S_contig74_16507_1) | -
RXN-13445 | (2E,7Z,10Z,13Z,16Z,19Z)-docosahexaenoyl-CoA + a reduced two electron carrier → (7Z,10Z,13Z,16Z,19Z)-docosapentaenoyl-CoA + an oxidized electron carrier | cytosol | - | (Ecto_sp6_S_contig75_16644_1) or (Ecto_sp6_S_contig35_10466_1) or (Ecto_sp6_S_contig16_4543_1) | -
RXN-17688 | a [glycerolipid]-(5Z,8Z,11Z,14Z,17Z)-icosapentaenoate + CoA ⇌ (5Z,8Z,11Z,14Z,17Z)-icosapentaenoyl-CoA + a glycerolipid | cytosol | - | (Ecto_sp6_S_contig8_17036_1) or (Ecto_sp6_S_contig1_100_1) or (Ecto_sp6_S_contig156_4294_1) or (Ecto_sp6_S_contig33_10020_1) or (Ecto_sp6_S_contig3_8758_1) or (Ecto_sp6_S_contig11_1415_1) | -

Genes: Ecto_sp6_S_contig55_14143_1, Ecto_sp6_S_contig55_14142_1, Ecto_sp6_S_contig25_7587_1, Ecto_sp6_S_contig12_2148_1, Ecto_sp6_S_contig59_14518_1, Ecto_sp6_S_contig74_16507_1, Ecto_sp6_S_contig75_16644_1, Ecto_sp6_S_contig35_10466_1, Ecto_sp6_S_contig16_4543_1, Ecto_sp6_S_contig8_17036_1, Ecto_sp6_S_contig1_100_1, Ecto_sp6_S_contig156_4294_1, Ecto_sp6_S_contig33_10020_1, Ecto_sp6_S_contig3_8758_1, Ecto_sp6_S_contig11_1415_1